# Biosynthesis of cofactors - Leptolyngbya sp. 15MV
KEGG pathway lepv01240
Organism: Leptolyngbya sp. 15MV (Prokaryotes > Bacteria > Cyanobacteriota > Leptolyngbya)
Genes are placed on KEGG's reference pathway by orthology. The organism may not use every step.
Only part of this genome's gene assignments is listed here.
Class: Pathway map

Lipoic acid biosynthesis, plants and bacteria, octanoyl-ACP => dihydrolipoyl-E2/H (module M00881, complete in this genome)
Step 1: Octanoyl-[acp] => [Lipoyl-carrier protein E2]-N6-octanoyl-L-lysine. Octanoyl-[acp] + Lipoyl-carrier protein E2 <=> [Lipoyl-carrier protein E2]-N6-octanoyl-L-lysine + Acyl-carrier protein (R12427, EC 2.3.1.181). Catalysed by lipoyl(octanoyl) transferase: lipB (J4558_06190).
Step 2: [Lipoyl-carrier protein E2]-N6-octanoyl-L-lysine => Enzyme N6-(dihydrolipoyl)lysine. [Lipoyl-carrier protein E2]-N6-octanoyl-L-lysine + [Fe-S] cluster scaffold protein carrying a [4Fe-4S]2+ cluster + 2 S-Adenosyl-L-methionine + 2 Reduced [2Fe-2S] ferredoxin + 8 H+ <=> Enzyme N6-(dihydrolipoyl)lysine + [Fe-S] cluster scaffold protein + 2 Hydrogen sulfide + 4 Fe2+ + 2 L-Methionine + 2 5'-Deoxyadenosine + 2 Oxidized [2Fe-2S] ferredoxin (R12423, EC 2.8.1.8). Catalysed by lipoyl synthase: lipA (J4558_01475), lipA (J4558_11360), lipA (J4558_14685).
Step 3: From the substrate of step 1: Octanoyl-[acp] => [Glycine cleavage system H]-N6-octanoyl-L-lysine. Octanoyl-[acp] + Glycine cleavage system H <=> [Glycine cleavage system H]-N6-octanoyl-L-lysine + Acyl-carrier protein (R12428, EC 2.3.1.181). Catalysed by lipoyl(octanoyl) transferase: lipB.
Step 4: [Glycine cleavage system H]-N6-octanoyl-L-lysine => Dihydrolipoylprotein. [Glycine cleavage system H]-N6-octanoyl-L-lysine + [Fe-S] cluster scaffold protein carrying a [4Fe-4S]2+ cluster + 2 S-Adenosyl-L-methionine + 2 Reduced [2Fe-2S] ferredoxin + 8 H+ <=> Dihydrolipoylprotein + [Fe-S] cluster scaffold protein + 2 Hydrogen sulfide + 4 Fe2+ + 2 L-Methionine + 2 5'-Deoxyadenosine + 2 Oxidized [2Fe-2S] ferredoxin (R12424, EC 2.8.1.8). Catalysed by lipoyl synthase: lipA.

Pyrimidine ribonucleotide biosynthesis, UMP => UDP/UTP,CDP/CTP (module M00052, partly present)
Step 1: UMP <=> UDP. ATP + UMP <=> ADP + UDP (R00158, EC 2.7.4.22). Catalysed by uridylate kinase: pyrH (J4558_05145), pyrH (J4558_17115), pyrH (J4558_18615).
Step 2: UDP <=> UTP. ATP + UDP <=> ADP + UTP (R00156, EC 2.7.4.6). Catalysed by nucleoside-diphosphate kinase: ndk (J4558_03110).
Step 3: UTP => CTP. Reaction R00571 or R00573.
Step 4: CTP <=> CDP. ATP + CDP <=> ADP + CTP (R00570, EC 2.7.4.6). Catalysed by nucleoside-diphosphate kinase: ndk.

C1-unit interconversion, prokaryotes (module M00140, partly present)
Step 1: Tetrahydrofolate => 5,10-Methylenetetrahydrofolate. 5,10-Methylenetetrahydrofolate + Glycine + H2O <=> Tetrahydrofolate + L-Serine (R00945, EC 2.1.2.1). Catalysed by glycine hydroxymethyltransferase: J4558_04540.
Step 2: 5,10-Methylenetetrahydrofolate <=> 5,10-Methenyltetrahydrofolate. 5,10-Methylenetetrahydrofolate + NADP+ <=> 5,10-Methenyltetrahydrofolate + NADPH (R01220, EC 1.5.1.5). Catalysed by methylenetetrahydrofolate dehydrogenase (NADP+) / methenyltetrahydrofolate cyclohydrolase: folD (J4558_18415).
Step 3: 5,10-Methenyltetrahydrofolate <=> 10-Formyltetrahydrofolate. 5,10-Methenyltetrahydrofolate + H2O <=> 10-Formyltetrahydrofolate + H+ (R01655, EC 3.5.4.9). Catalysed by methylenetetrahydrofolate dehydrogenase (NADP+) / methenyltetrahydrofolate cyclohydrolase: folD.
Step 4: 10-Formyltetrahydrofolate => Tetrahydrofolate. Reaction R00943.

Further reactions
  Uroporphyrinogen III => Precorrin 2. 2 S-Adenosyl-L-methionine + Uroporphyrinogen III <=> 2 S-Adenosyl-L-homocysteine + Precorrin 2 (R03194, EC 2.1.1.107). Catalysed by uroporphyrin-III C-methyltransferase: cobA (J4558_18385).
  Hydrogenobyrinate a,c diamide => Cob(II)yrinate a,c diamide. Hydrogenobyrinate a,c diamide + Cobalt ion + ATP + H2O <=> Cob(II)yrinate a,c diamide + Orthophosphate + ADP + H+ (R05227, EC 6.6.1.2). Catalysed by cobaltochelatase CobS: cobS (J4558_15785), cobS (J4558_17500).
  5-Aminolevulinate => Porphobilinogen. 2 5-Aminolevulinate <=> Porphobilinogen + 2 H2O (R00036, EC 4.2.1.24). Catalysed by porphobilinogen synthase: hemB (J4558_10500).
  3-Ketoglutaryl-[acp] methyl ester => 3-Hydroxyglutaryl-[acp] methyl ester. 3-Ketoglutaryl-[acp] methyl ester + NADPH + H+ <=> 3-Hydroxyglutaryl-[acp] methyl ester + NADP+ (R10116, EC 1.1.1.100). Catalysed by 3-oxoacyl-[acyl-carrier protein] reductase: J4558_11470.
  Enoylglutaryl-[acp] methyl ester => Glutaryl-[acp] methyl ester. Enoylglutaryl-[acp] methyl ester + NADPH + H+ <=> Glutaryl-[acp] methyl ester + NADP+ (R10118, EC 1.3.1.10). Catalysed by enoyl-[acyl-carrier protein] reductase I: fabI (J4558_00300).
  3-Ketopimeloyl-[acp] methyl ester => 3-Hydroxypimeloyl-[acp] methyl ester. 3-Ketopimeloyl-[acp] methyl ester + NADPH + H+ <=> 3-Hydroxypimeloyl-[acp] methyl ester + NADP+ (R10120, EC 1.1.1.100). Catalysed by 3-oxoacyl-[acyl-carrier protein] reductase: J4558_11470.
  Enoylpimeloyl-[acp] methyl ester => Pimeloyl-[acyl-carrier protein] methyl ester. Enoylpimeloyl-[acp] methyl ester + NADPH + H+ <=> Pimeloyl-[acyl-carrier protein] methyl ester + NADP+ (R10122, EC 1.3.1.10). Catalysed by enoyl-[acyl-carrier protein] reductase I: fabI.
  GTP => 2,5-Diamino-6-(5-phospho-D-ribosylamino)pyrimidin-4(3H)-one. GTP + 4 H2O <=> Formate + 2,5-Diamino-6-(5-phospho-D-ribosylamino)pyrimidin-4(3H)-one + 2 Orthophosphate (R00425, EC 3.5.4.25). Catalysed by GTP cyclohydrolase II: ribA (J4558_03560).
  1-Deoxy-D-xylulose 5-phosphate + Iminoglycine + Thiocarboxy-[sulfur-carrier protein] => 2-[(2R,5Z)-2-Carboxy-4-methylthiazol-5(2H)-ylidene]ethyl phosphate. 1-Deoxy-D-xylulose 5-phosphate + Iminoglycine + Thiocarboxy-[sulfur-carrier protein] <=> 2-[(2R,5Z)-2-Carboxy-4-methylthiazol-5(2H)-ylidene]ethyl phosphate + Sulfur-carrier protein + 2 H2O (R10247, EC 2.8.1.10). Catalysed by thiazole synthase: J4558_09020.
  Aminoimidazole ribotide => 4-Amino-2-methyl-5-(phosphooxymethyl)pyrimidine. Aminoimidazole ribotide + S-Adenosyl-L-methionine <=> 4-Amino-2-methyl-5-(phosphooxymethyl)pyrimidine + 5'-Deoxyadenosine + L-Methionine + Formate + CO (R03472, EC 4.1.99.17). Catalysed by phosphomethylpyrimidine synthase: thiC (J4558_03585).
  Demethylmenaquinol => Menaquinol. Demethylmenaquinol + S-Adenosyl-L-methionine <=> Menaquinol + S-Adenosyl-L-homocysteine (R09736, EC 2.1.1.163). Catalysed by demethylmenaquinone methyltransferase / 2-methoxy-6-polyprenyl-1,4-benzoquinol methylase: ubiE (J4558_07025).
  4-Hydroxybenzoate + all-trans-Polyprenyl diphosphate => 4-Hydroxy-3-polyprenylbenzoate. all-trans-Polyprenyl diphosphate + 4-Hydroxybenzoate <=> 4-Hydroxy-3-polyprenylbenzoate + Diphosphate (R05000, EC 2.5.1.39). Catalysed by 4-hydroxybenzoate polyprenyltransferase: ubiA (J4558_02995), ubiA (J4558_17055).
  2-Polyprenyl-6-hydroxyphenol => 2-Polyprenyl-6-methoxyphenol. 2-Polyprenyl-6-hydroxyphenol + S-Adenosyl-L-methionine <=> 2-Polyprenyl-6-methoxyphenol + S-Adenosyl-L-homocysteine (R08769, EC 2.1.1.222). Catalysed by 2-polyprenyl-6-hydroxyphenyl methylase / 3-demethylubiquinone-9 3-methyltransferase: ubiG (J4558_05390).
  2-Methoxy-6-all-trans-polyprenyl-1,4-benzoquinol => 5-Methoxy-2-methyl-3-(all-trans-polyprenyl)benzene-1,4-diol. S-Adenosyl-L-methionine + 2-Methoxy-6-all-trans-polyprenyl-1,4-benzoquinol <=> S-Adenosyl-L-homocysteine + 5-Methoxy-2-methyl-3-(all-trans-polyprenyl)benzene-1,4-diol (R09737, EC 2.1.1.201). Catalysed by demethylmenaquinone methyltransferase / 2-methoxy-6-polyprenyl-1,4-benzoquinol methylase: ubiE.
  3-Demethylubiquinol => Ubiquinol. S-Adenosyl-L-methionine + 3-Demethylubiquinol <=> S-Adenosyl-L-homocysteine + Ubiquinol (R12657, EC 2.1.1.64). Catalysed by 2-polyprenyl-6-hydroxyphenyl methylase / 3-demethylubiquinone-9 3-methyltransferase: ubiG.
  L-Tryptophan => L-Formylkynurenine. L-Tryptophan + Oxygen <=> L-Formylkynurenine (R00678, EC 1.13.11.11). Catalysed by tryptophan 2,3-dioxygenase: J4558_14695, J4558_16800.
  Quinolinate => Nicotinate D-ribonucleotide. Nicotinate D-ribonucleotide + Diphosphate + CO2 <=> Quinolinate + 5-Phospho-alpha-D-ribose 1-diphosphate (R03348, EC 2.4.2.19). Catalysed by nicotinate-nucleotide pyrophosphorylase (carboxylating): nadC (J4558_07320).
  Glycine => 5-Aminolevulinate. Succinyl-CoA + Glycine <=> 5-Aminolevulinate + CoA + CO2 (R00830, EC 2.3.1.37). Catalysed by 5-aminolevulinate synthase: hemA (J4558_00400), hemA (J4558_10830).
  D-Glucose 1-phosphate => UDP-glucose. UTP + D-Glucose 1-phosphate <=> Diphosphate + UDP-glucose (R00289, EC 2.7.7.9). Catalysed by UTP--glucose-1-phosphate uridylyltransferase: galU (J4558_05860).
  L-Gulonate => L-Gulono-1,4-lactone. L-Gulono-1,4-lactone + H2O <=> L-Gulonate (R02933, EC 3.1.1.17). Catalysed by gluconolactonase: J4558_07520.
  L-Glutamine => Carbamoyl phosphate. 2 ATP + L-Glutamine + HCO3- + H2O <=> 2 ADP + Orthophosphate + L-Glutamate + Carbamoyl phosphate (R00575, EC 6.3.5.5). Catalysed by carbamoyl-phosphate synthase large subunit: carB (J4558_07630), carB (J4558_11025).
  N-Carbamoyl-L-aspartate => (S)-Dihydroorotate. (S)-Dihydroorotate + H2O <=> N-Carbamoyl-L-aspartate (R01993, EC 3.5.2.3). Catalysed by dihydroorotase: J4558_23640, J4558_25065.
  Orotidine 5'-phosphate => UMP. Orotidine 5'-phosphate <=> UMP + CO2 (R00965, EC 4.1.1.23). Catalysed by orotidine-5'-phosphate decarboxylase: pyrF (J4558_13900), pyrF (J4558_23235).
  Dethiobiotin => Biotin. Dethiobiotin + Sulfur donor + 2 S-Adenosyl-L-methionine + 2 e- + 2 H+ <=> Biotin + 2 L-Methionine + 2 5'-Deoxyadenosine (R01078, EC 2.8.1.6). Catalysed by biotin synthase: bioB (J4558_05085).
  Chorismate => 3-[(1-Carboxyvinyl)oxy]benzoate. Chorismate <=> 3-[(1-Carboxyvinyl)oxy]benzoate + H2O (R10666, EC 4.2.1.151). Catalysed by chorismate dehydratase: J4558_26730.
  Cyclic dehypoxanthine futalosine => 1,4-Dihydroxy-6-naphthoate. Cyclic dehypoxanthine futalosine <=> 1,4-Dihydroxy-6-naphthoate + Glycerone (R08589, EC 4.1.99.29). Catalysed by 5,8-dihydroxy-2-naphthoate synthase: J4558_08260.
  Iminoaspartate => Quinolinate. Quinolinate + 2 H2O + Orthophosphate <=> Iminoaspartate + Glycerone phosphate (R04292, EC 2.5.1.72). Catalysed by quinolinate synthase: nadA (J4558_09985), nadA (J4558_25080).
  L-Valine <=> 3-Methyl-2-oxobutanoic acid. L-Valine + 2-Oxoglutarate <=> 3-Methyl-2-oxobutanoic acid + L-Glutamate (R01214, EC 2.6.1.42). Catalysed by branched-chain amino acid aminotransferase: J4558_04045.
  (R)-Pantoate + beta-Alanine => Pantothenate. ATP + (R)-Pantoate + beta-Alanine <=> AMP + Diphosphate + Pantothenate (R02473, EC 6.3.2.1). Catalysed by pantoate--beta-alanine ligase: panC (J4558_06700).
  Dephospho-CoA => CoA. ATP + Dephospho-CoA <=> ADP + CoA (R00130, EC 2.7.1.24). Catalysed by dephospho-CoA kinase: coaE (J4558_21770).
  (8S)-3',8-Cyclo-7,8-dihydroguanosine 5'-triphosphate => Precursor Z. (8S)-3',8-Cyclo-7,8-dihydroguanosine 5'-triphosphate + H2O <=> Precursor Z + Diphosphate (R11372, EC 4.6.1.17). Catalysed by cyclic pyranopterin monophosphate synthase: moaC (J4558_15000), moaC (J4558_20285).
  Molybdopterin => Adenylated molybdopterin. ATP + Molybdopterin <=> Diphosphate + Adenylated molybdopterin (R09726, EC 2.7.7.75). Catalysed by molybdopterin adenylyltransferase: moaB (J4558_00420), moaB (J4558_14325).
  ADP => ATP. ATP + NDP <=> ADP + Nucleoside triphosphate (R00331, EC 2.7.4.6). Catalysed by nucleoside-diphosphate kinase: ndk.
  gamma-L-Glutamyl-L-cysteine => Glutathione. ATP + gamma-L-Glutamyl-L-cysteine + Glycine <=> ADP + Orthophosphate + Glutathione (R00497, EC 6.3.2.3). Catalysed by glutathione synthase: gshB (J4558_07470).
  7,8-Dihydroneopterin 3'-triphosphate => 7,8-Dihydroneopterin. 7,8-Dihydroneopterin 3'-triphosphate + 3 H2O <=> 7,8-Dihydroneopterin + 3 Orthophosphate (R04620, EC 3.1.3.1). Catalysed by alkaline phosphatase D: J4558_02145, J4558_02295.
  Heme O => Heme A. Heme O + H2O + 2 Acceptor <=> Heme A + 2 Reduced acceptor (R07412, EC 1.17.99.9). Catalysed by heme a synthase: J4558_06225.
  GTP => 7,8-Dihydroneopterin 3'-triphosphate. GTP + H2O <=> 7,8-Dihydroneopterin 3'-triphosphate + Formate (R00424, EC 3.5.4.16). Catalysed by GTP cyclohydrolase IA: folE (J4558_04420); GTP cyclohydrolase IB: folE2 (J4558_19290).
  UDP-glucuronate <=> UDP-D-galacturonate (R01385, EC 5.1.3.6). Catalysed by UDP-glucuronate 4-epimerase: J4558_03605.
  Enzyme N6-(dihydrolipoyl)lysine <=> Enzyme N6-(lipoyl)lysine. Enzyme N6-(dihydrolipoyl)lysine + NAD+ <=> Enzyme N6-(lipoyl)lysine + NADH + H+ (R07618, EC 1.8.1.4). Catalysed by dihydrolipoyl dehydrogenase: lpdA (J4558_11365).
  L-Methionine => S-Adenosyl-L-methionine. Orthophosphate + Diphosphate + S-Adenosyl-L-methionine <=> ATP + L-Methionine + H2O (R00177, EC 2.5.1.6). Catalysed by S-adenosylmethionine synthetase: metK (J4558_10230), metK (J4558_25320).

Modules complete in this genome
  Adenine ribonucleotide biosynthesis, IMP => ADP,ATP (M00049)
  Lipoic acid biosynthesis, plants and bacteria, octanoyl-ACP => dihydrolipoyl-E2/H (M00881)
